Pathway: O-Antigen nucleotide sugar biosynthesis - Salmonella enterica subsp. enterica serovar Newport USMARC-S3124.1
KEGG pathway senn00541
Organism: Salmonella enterica subsp. enterica serovar Newport USMARC-S3124.1 (Prokaryotes > Bacteria > Enterobacteria > Salmonella)
Derived from the reference map by orthology, which does not show that the pathway is active here.
Class: Metabolism > Glycan biosynthesis and metabolism

[Und-P-alpha-L-Ara4N biosynthesis, UDP-Glc => UDP-L-Ara4FN => Und-P-alpha-L-Ara4N (module M00761, complete in this genome)]
(1) UDP-glucose => UDP-glucuronate. UDP-glucose + H2O + 2 NAD+ <=> UDP-glucuronate + 2 NADH + 2 H+ (R00286, EC 1.1.1.22). Catalysed by UDPglucose 6-dehydrogenase: SN31241_31830.
(2) UDP-glucuronate => UDP-L-Ara4O. UDP-glucuronate + NAD+ <=> UDP-L-Ara4O + CO2 + NADH + H+ (R07658, EC 1.1.1.305). Catalysed by UDP-4-amino-4-deoxy-L-arabinose formyltransferase / UDP-glucuronic acid dehydrogenase (UDP-4-keto-hexauronic acid decarboxylating): SN31241_34040.
(3) UDP-L-Ara4O => UDP-L-Ara4N. UDP-L-Ara4O + L-Glutamate <=> UDP-L-Ara4N + 2-Oxoglutarate (R07659, EC 2.6.1.87). Catalysed by UDP-4-amino-4-deoxy-L-arabinose-oxoglutarate aminotransferase: SN31241_34020.
(4) UDP-L-Ara4N => UDP-L-Ara4FN. 10-Formyltetrahydrofolate + UDP-L-Ara4N <=> Tetrahydrofolate + UDP-L-Ara4FN (R07660, EC 2.1.2.13). Catalysed by UDP-4-amino-4-deoxy-L-arabinose formyltransferase / UDP-glucuronic acid dehydrogenase (UDP-4-keto-hexauronic acid decarboxylating): SN31241_34040.
(5) UDP-L-Ara4FN => Undecaprenyl phosphate alpha-L-Ara4FN. UDP-L-Ara4FN + di-trans,poly-cis-Undecaprenyl phosphate <=> Undecaprenyl phosphate alpha-L-Ara4FN + UDP (R07661, EC 2.4.2.53). Catalysed by undecaprenyl-phosphate 4-deoxy-4-formamido-L-arabinose transferase: SN31241_34030.
(6) Undecaprenyl phosphate alpha-L-Ara4FN => Undecaprenyl phosphate alpha-L-Ara4N. Undecaprenyl phosphate alpha-L-Ara4FN + H2O <=> Undecaprenyl phosphate alpha-L-Ara4N + Formate (R07662, EC 3.5.1.-). Catalysed by undecaprenyl phosphate-alpha-L-ara4FN deformylase: SN31241_34050.

[ADP-LDmanHep biosynthesis, sedoheptulose-7P => ADP-LDmanHep (module M00064, complete in this genome)]
(1) Sedoheptulose 7-phosphate <=> D-glycero-beta-D-manno-Heptose 7-phosphate (R05645, EC 5.3.1.28). Catalysed by D-sedoheptulose 7-phosphate isomerase: SN31241_13070.
(2) D-glycero-beta-D-manno-Heptose 7-phosphate => D-glycero-beta-D-manno-Heptose 1,7-bisphosphate. ATP + D-glycero-beta-D-manno-Heptose 7-phosphate <=> ADP + D-glycero-beta-D-manno-Heptose 1,7-bisphosphate (R05646, EC 2.7.1.167). Catalysed by D-beta-D-heptose 7-phosphate kinase / D-beta-D-heptose 1-phosphate adenosyltransferase: SN31241_43300.
(3) D-glycero-beta-D-manno-Heptose 1,7-bisphosphate => D-glycero-beta-D-manno-Heptose 1-phosphate. D-glycero-beta-D-manno-Heptose 1,7-bisphosphate + H2O <=> D-glycero-beta-D-manno-Heptose 1-phosphate + Orthophosphate (R05647, EC 3.1.3.82). Catalysed by D-glycero-D-manno-heptose 1,7-bisphosphate phosphatase: SN31241_12430.
(4) D-glycero-beta-D-manno-Heptose 1-phosphate => ADP-D-glycero-beta-D-manno-heptose. ATP + D-glycero-beta-D-manno-Heptose 1-phosphate <=> Diphosphate + ADP-D-glycero-beta-D-manno-heptose (R05644, EC 2.7.7.70). Catalysed by D-beta-D-heptose 7-phosphate kinase / D-beta-D-heptose 1-phosphate adenosyltransferase: SN31241_43300.
(5) ADP-D-glycero-beta-D-manno-heptose <=> ADP-L-glycero-beta-D-manno-heptose (R05176, EC 5.1.3.20). Catalysed by ADP-L-glycero-D-manno-heptose 6-epimerase: SN31241_1700.

[CDP-Abe biosynthesis, Glc-1P => CDP-Abe (module M01030, complete in this genome)]
(1) D-Glucose 1-phosphate <=> CDP-glucose. CTP + D-Glucose 1-phosphate <=> Diphosphate + CDP-glucose (R00956, EC 2.7.7.33). Catalysed by glucose-1-phosphate cytidylyltransferase: SN31241_31980.
(2) CDP-glucose => CDP-4-dehydro-6-deoxy-D-glucose. CDP-glucose <=> CDP-4-dehydro-6-deoxy-D-glucose + H2O (R02426, EC 4.2.1.45). Catalysed by CDP-glucose 4,6-dehydratase: SN31241_31970.
(3) CDP-4-dehydro-6-deoxy-D-glucose => CDP-4-dehydro-3,6-dideoxy-D-glucose. CDP-4-dehydro-3,6-dideoxy-D-glucose + NAD+ + H2O <=> CDP-4-dehydro-6-deoxy-D-glucose + NADH + H+ (R03391, EC 1.17.1.1). Catalysed by CDP-4-dehydro-6-deoxyglucose reductase, E3: SN31241_31990; CDP-4-dehydro-6-deoxyglucose reductase, E1: SN31241_31960. Alternatively: CDP-4-dehydro-3,6-dideoxy-D-glucose + NADP+ + H2O <=> CDP-4-dehydro-6-deoxy-D-glucose + NADPH + H+ (R03392, EC 1.17.1.1). Catalysed by CDP-4-dehydro-6-deoxyglucose reductase, E3: SN31241_31990; CDP-4-dehydro-6-deoxyglucose reductase, E1: SN31241_31960.
(4) CDP-4-dehydro-3,6-dideoxy-D-glucose => CDP-abequose. CDP-4-dehydro-3,6-dideoxy-D-glucose + NADPH + H+ <=> CDP-abequose + NADP+ (R08711, EC 1.1.1.341). Catalysed by CDP-abequose synthase: SN31241_31950.

[CMP-KDO biosynthesis, ribulose-5P => CMP-KDO (module M00063, complete in this genome)]
(1) D-Ribulose 5-phosphate <=> D-Arabinose 5-phosphate. D-Arabinose 5-phosphate <=> D-Ribulose 5-phosphate (R01530, EC 5.3.1.13). Catalysed by arabinose-5-phosphate isomerase: SN31241_44380.
(2) D-Arabinose 5-phosphate => 3-Deoxy-D-manno-octulosonate 8-phosphate. 3-Deoxy-D-manno-octulosonate 8-phosphate + Orthophosphate <=> Phosphoenolpyruvate + D-Arabinose 5-phosphate + H2O (R03254, EC 2.5.1.55). Catalysed by 2-dehydro-3-deoxyphosphooctonate aldolase (KDO 8-P synthase): SN31241_28530.
(3) 3-Deoxy-D-manno-octulosonate 8-phosphate => 3-Deoxy-D-manno-octulosonate. 3-Deoxy-D-manno-octulosonate 8-phosphate + H2O <=> 3-Deoxy-D-manno-octulosonate + Orthophosphate (R03350, EC 3.1.3.45). Catalysed by 3-deoxy-D-manno-octulosonate 8-phosphate phosphatase (KDO 8-P phosphatase): SN31241_44390.
(4) 3-Deoxy-D-manno-octulosonate => CMP-3-deoxy-D-manno-octulosonate. CTP + 3-Deoxy-D-manno-octulosonate <=> Diphosphate + CMP-3-deoxy-D-manno-octulosonate (R03351, EC 2.7.7.38). Catalysed by 3-deoxy-manno-octulosonate cytidylyltransferase (CMP-KDO synthetase): SN31241_20010.

[dTDP-L-Rha biosynthesis, Glc-1P => dTDP-L-Rha (module M00793, complete in this genome)]
(1) D-Glucose 1-phosphate => dTDP-glucose. dTTP + D-Glucose 1-phosphate <=> Diphosphate + dTDP-glucose (R02328, EC 2.7.7.24). Catalysed by glucose-1-phosphate thymidylyltransferase: SN31241_32010.
(2) dTDP-glucose => dTDP-4-oxo-6-deoxy-D-glucose. dTDP-glucose <=> dTDP-4-oxo-6-deoxy-D-glucose + H2O (R06513, EC 4.2.1.46). Catalysed by dTDP-glucose 4,6-dehydratase: SN31241_32030, SN31241_48000.
(3) dTDP-4-oxo-6-deoxy-D-glucose <=> dTDP-4-dehydro-beta-L-rhamnose (R06514, EC 5.1.3.13). Catalysed by dTDP-4-dehydrorhamnose 3,5-epimerase: SN31241_32000.
(4) dTDP-4-dehydro-beta-L-rhamnose => dTDP-L-rhamnose. dTDP-L-rhamnose + NADP+ <=> dTDP-4-dehydro-beta-L-rhamnose + NADPH + H+ (R02777, EC 1.1.1.133). Catalysed by dTDP-4-dehydrorhamnose reductase: SN31241_32020.

[dTDP-D-Fuc4NAc biosynthesis, Glc-1P => dTDP-D-Fuc4NAc (module M01025, complete in this genome)]
(1) D-Glucose 1-phosphate => dTDP-glucose. Reaction R02328 (SN31241_32010), as in step 1 of module M00793.
(2) dTDP-glucose => dTDP-4-oxo-6-deoxy-D-glucose. Reaction R06513 (SN31241_32030, SN31241_48000), as in step 2 of module M00793.
(3) dTDP-4-oxo-6-deoxy-D-glucose => dTDP-4-amino-4,6-dideoxy-D-galactose. dTDP-4-amino-4,6-dideoxy-D-galactose + 2-Oxoglutarate <=> dTDP-4-oxo-6-deoxy-D-glucose + L-Glutamate (R04438, EC 2.6.1.59). Catalysed by dTDP-4-amino-4,6-dideoxygalactose transaminase: SN31241_47970.
(4) dTDP-4-amino-4,6-dideoxy-D-galactose => dTDP-4-acetamido-4,6-dideoxy-alpha-D-galactose. Acetyl-CoA + dTDP-4-amino-4,6-dideoxy-D-galactose <=> CoA + dTDP-4-acetamido-4,6-dideoxy-alpha-D-galactose (R10142, EC 2.3.1.210). Catalysed by dTDP-4-amino-4,6-dideoxy-D-galactose acyltransferase: SN31241_47980.

[GDP-L-Fuc biosynthesis, GDP-Man => GDP-L-Fuc (module M01016, complete in this genome)]
(1) GDP-mannose => GDP-4-dehydro-6-deoxy-D-mannose. GDP-mannose <=> GDP-4-dehydro-6-deoxy-D-mannose + H2O (R00888, EC 4.2.1.47). Catalysed by GDPmannose 4,6-dehydratase: SN31241_32150.
(2) GDP-4-dehydro-6-deoxy-D-mannose => GDP-L-fucose. GDP-L-fucose + NADP+ <=> GDP-4-dehydro-6-deoxy-D-mannose + NADPH + H+ (R05692, EC 1.1.1.271). Catalysed by GDP-L-fucose synthase: SN31241_32140.

[UDP-ManNAcA biosynthesis, UDP-GlcNAc => UDP-ManNAcA (module M01014, complete in this genome)]
(1) UDP-N-acetyl-alpha-D-glucosamine <=> UDP-N-acetyl-D-mannosamine (R00420, EC 5.1.3.14). Catalysed by UDP-N-acetylglucosamine 2-epimerase (non-hydrolysing): SN31241_48020.
(2) UDP-N-acetyl-D-mannosamine => UDP-N-acetyl-D-mannosaminouronate. UDP-N-acetyl-D-mannosamine + 2 NAD+ + H2O <=> UDP-N-acetyl-D-mannosaminouronate + 2 NADH + 2 H+ (R03317, EC 1.1.1.336). Catalysed by UDP-N-acetyl-D-mannosaminuronic acid dehydrogenase: SN31241_48010.

[GDP-DDmanHep biosynthesis, sedoheptulose-7P => GDP-DDmanHep (module M01028, partly present)]
(1) Sedoheptulose 7-phosphate <=> D-glycero-alpha-D-manno-Heptose 7-phosphate (R09769, EC 5.3.1.28). Catalysed by D-sedoheptulose 7-phosphate isomerase: SN31241_13070.
(2) D-glycero-alpha-D-manno-Heptose 7-phosphate => D-glycero-alpha-D-manno-Heptose 1,7-bisphosphate. Reaction R09770. No gene is listed for this step.
(3) D-glycero-alpha-D-manno-Heptose 1,7-bisphosphate => D-glycero-alpha-D-manno-Heptose 1-phosphate. D-glycero-alpha-D-manno-Heptose 1,7-bisphosphate + H2O <=> D-glycero-alpha-D-manno-Heptose 1-phosphate + Orthophosphate (R09771, EC 3.1.3.83). Catalysed by D-glycero-D-manno-heptose 1,7-bisphosphate phosphatase: SN31241_12430.
(4) D-glycero-alpha-D-manno-Heptose 1-phosphate => GDP-D-glycero-alpha-D-manno-heptose. Reaction R09772. No gene is listed for this step.

[Further reactions]
  N-Acetyl-D-mannosamine => N-Acetyl-D-mannosamine 6-phosphate. ATP + N-Acetyl-D-mannosamine <=> ADP + N-Acetyl-D-mannosamine 6-phosphate (R02705, EC 2.7.1.60). Catalysed by N-acylmannosamine kinase: SN31241_44600.
  D-Mannose 1-phosphate <=> GDP-mannose. GTP + D-Mannose 1-phosphate <=> Diphosphate + GDP-mannose (R00885, EC 2.7.7.13). Catalysed by mannose-1-phosphate guanylyltransferase: SN31241_31870, SN31241_32110.
  N-Acetylneuraminate => N-Acetyl-D-mannosamine. N-Acetylneuraminate <=> N-Acetyl-D-mannosamine + Pyruvate (R01811, EC 4.1.3.3). Catalysed by N-acetylneuraminate lyase: SN31241_44630.
  D-Glucose 1-phosphate <=> UDP-glucose. UTP + D-Glucose 1-phosphate <=> Diphosphate + UDP-glucose (R00289, EC 2.7.7.9). Catalysed by UTP--glucose-1-phosphate uridylyltransferase: SN31241_28350, SN31241_32040.
  N-Acetyl-alpha-D-glucosamine 1-phosphate => UDP-N-acetyl-alpha-D-glucosamine. UTP + N-Acetyl-alpha-D-glucosamine 1-phosphate <=> Diphosphate + UDP-N-acetyl-alpha-D-glucosamine (R00416, EC 2.7.7.23). Catalysed by bifunctional UDP-N-acetylglucosamine pyrophosphorylase / glucosamine-1-phosphate N-acetyltransferase: SN31241_150.

[Modules complete in this genome]
  CMP-KDO biosynthesis, ribulose-5P => CMP-KDO (M00063)
  ADP-LDmanHep biosynthesis, sedoheptulose-7P => ADP-LDmanHep (M00064)
  Und-P-alpha-L-Ara4N biosynthesis, UDP-Glc => UDP-L-Ara4FN => Und-P-alpha-L-Ara4N (M00761)
  dTDP-L-Rha biosynthesis, Glc-1P => dTDP-L-Rha (M00793)
  GDP-L-Fuc biosynthesis, GDP-Man => GDP-L-Fuc (M01016)
  CDP-Abe biosynthesis, Glc-1P => CDP-Abe (M01030)
  UDP-ManNAcA biosynthesis, UDP-GlcNAc => UDP-ManNAcA (M01014)
  dTDP-D-Fuc4NAc biosynthesis, Glc-1P => dTDP-D-Fuc4NAc (M01025)
